One subsystem of GCA_000012845.1 (dienerlab/2026_strain_course), a genome-scale metabolic model of an organism or community that the file does not name: 7 reactions and 1 gene.

1. fumarate reductase, EC 1.3.5.1
   Fumarate + Menaquinol 8 -> Succinate + Menaquinone 8  (cytosol)
   Genes: CP000140_1_3053

2. fumarate reductase complex (i.e. FRD, involved in anaerobic respiration, repressed in aerobic respiration), EC 1.3.5.1
   Succinate + Ubiquinone-8 -> Fumarate + Ubiquinol-8  (cytosol)
   Genes: CP000140_1_3053

3. fumarate reductase, EC 1.3.5.1
   Fumarate + 2-Demethylmenaquinol 8 -> Succinate + 2-Demethylmenaquinone 8  (cytosol)
   Genes: CP000140_1_3053

4. Succinic dehydrogenase, EC 1.3.5.1
   Succinate + Ubiquinone-6 -> Fumarate + Ubiquinol-6  (cytosol)
   Genes: CP000140_1_3053

5. fumarate reductase, EC 1.3.5.1
   Fumarate + Menaquinol6 -> Succinate + Menaquinone6  (cytosol)
   Genes: CP000140_1_3053

6. succinate dehydrogenase (menaquinol 7:0 proton), EC 1.3.5.1
   Fumarate [cytosol] + mql7 [extracellular space] <-> Succinate [cytosol] + Menaquinone 7 [extracellular space]
   Genes: CP000140_1_3053

7. succinate dehydrogenase (methylmenaquinol 7: 0proton), EC 1.3.5.1
   Fumarate [cytosol] + methymenaquinol 7 [extracellular space] -> Succinate [cytosol] + methylmenaquinone 7 [extracellular space]
   Genes: CP000140_1_3053

Subsystem: NADH to fumarate electron transfer